AGORA2 Enterococcus faecalis T8, a genome-scale metabolic model of Enterococcus faecalis T8: subsystems with one or two reactions

1. 3-cyano-L-alanine carboxy-lyase (3-aminopropiononitrile-forming)
   L-3-Cyanoalanine + 2 H+ ⇌ 3-Aminopropiononitrile + CO2  (cytosol)
   Genes: WP_002355939.1
2. (Z)-phenylacetaldehyde-oxime hydro-lyase
   (Z)-Phenylacetaldehyde oxime ⇌ Benzyl cyanide + H2O  (cytosol)
   Genes: EFYG_RS14460 or WP_002355728.1
Subsystem: Cyanoamino acid metabolism

1. 3-Hydroxypropionyl-CoA hydro-lyase
   3-hydroxypropanoyl-CoA(4-) ⇌ H2O + acryloyl-CoA(4-)  (cytosol)
   Genes: WP_002357164.1
Subsystem: Carbon fixation pathways in prokaryotes

1. 4-Nitrophenyl phosphate phosphohydrolase, EC 3.1.3.1, 3.1.3.2, 3.1.3.41
   4-nitrophenyl phosphate(2-) + H2O → H+ + phosphate + 4-Hydroxynitrobenzene, p-Nitrophenol  (cytosol)
   Genes: WP_002371704.1 or EFYG_RS16090 or WP_002360109.1
2. Mandelonitrile benzaldehyde-lyase
   Benzaldehyde cyanohydrin ⇌ Benzaldehyde + hydrogen cyanide  (cytosol)
   Genes: WP_002388302.1 or WP_002362827.1
Subsystem: Aminobenzoate degradation

1. 6-phospho-3-hexuloisomerase, EC 5.3.1.27
   D-arabino-6-Phospho-hex-3-ulose ⇌ D-Fructose 6-phosphate  (cytosol)
   Genes: WP_002363086.1 or EFYG_RS15685
Subsystem: Methane metabolism

1. acetyl-CoA:pseudotropine O-acetyltransferase
   Acetyl-CoA + Pseudotropine ⇌ Acetylpseudotropine + CoA  (cytosol)
   Genes: EFYG_RS09100
2. acyl-CoA:pseudotropine O-acyltransferase
   Acyl coenzyme A + Pseudotropine ⇌ CoA + H+ + O-Acylpseudotropine  (cytosol)
   Genes: EFYG_RS09100
Subsystem: Tropane, piperidine and pyridine alkaloid biosynthesis

1. biuret amidohydrolase
   Biuret + H2O ⇌ Allophanate + Ammonium  (cytosol)
   Genes: WP_002389420.1 or EFYG_RS16820 or WP_002354981.1 or EFYG_RS16575
2. Biuret amidohydrolase
   Biuret + H2O + H+ ⇌ CO2 + Ammonium + Urea  (cytosol)
   Genes: EFYG_RS16575 or WP_002354981.1 or WP_002389420.1 or EFYG_RS16820
Subsystem: Atrazine degradation

1. (3S)-citryl-CoA oxaloacetate-lyase (acetyl-CoA-forming)
   (3S)-Citryl-CoA ⇌ Acetyl-CoA + H+ + Oxaloacetate  (cytosol)
   Genes: WP_002375722.1
2. methyloxaloacetate carboxy-lyase (2-oxobutanoate-forming)
   2-Oxobutanoate + CO2 ⇌ H+ + Methyloxaloacetate  (cytosol)
   Genes: WP_002355778.1 or EFYG_RS14220
Subsystem: C5-branched dibasic acid metabolism

1. Caffeate carboxy-lyase
   trans-caffeate + H+ ⇌ 3,4-Dihydroxystyrene + CO2  (cytosol)
   Genes: WP_002355939.1
Subsystem: Caffeine metabolism

1. 4-Carboxymethyl-4-methylbut-2-en-1,4-olide methylmutase
   4-Methylmuconolactone ⇌ 3-Methylmuconolactone  (cytosol)
   Genes: WP_002384434.1
Subsystem: Toluene degradation

1. 2,3-Dimethylmalate pyruvate-lyase
   2,3-Dimethylmalate ⇌ Propionate + Pyruvate  (cytosol)
   Genes: WP_002387903.1
Subsystem: Nicotine degradation

1. 2, 3-Dioxo-L-Gulonate Decarboxylase (L-Lyxonate-Forming), EC 4.1.1.-
   (4R,5S)-4,5,6-trihydroxy-2,3-dioxohexanoate + H2O → CO2 + L-lyxonate  (cytosol)
   Genes: WP_002355939.1
2. 2, 3-Dioxo-L-Gulonate Decarboxylase (L-Xylonate-Forming), EC 4.1.1.-
   (4R,5S)-4,5,6-trihydroxy-2,3-dioxohexanoate + H2O → CO2 + L-xylonate  (cytosol)
   Genes: WP_002355939.1
Subsystem: Vitamin C metabolism

1. B-galactosidase (Lactulose)
   H2O + Lactulose → D-Fructose + D-Galactose  (cytosol)
   Genes: 565639.4.1436_12.peg or 565639.4.1437_12.peg or 565639.4.892_15.peg
Subsystem: Heparan sulfate degradation

1. Glycodeoxycholate hydrolysis by bile salt hydrolase (EC 3.5.1.24)
   Glycodeoxycholic Acid + H2O → deoxycholic acid + Glycine + H+  (extracellular space)
   Genes: EFYG_RS06085 or WP_002366997.1 or WP_025187592.1 or WP_002357562.1 or WP_002359362.1
2. Taurodeoxycholate hydrolysis by bile salt hydrolase (EC 3.5.1.24)
   H2O + Taurodeoxycholic acid → deoxycholic acid + Taurine  (extracellular space)
   Genes: EFYG_RS06085 or WP_002357562.1 or WP_025187592.1 or WP_002366997.1 or WP_002359362.1
Subsystem: Bile acid metabolism

1. geranyl-diphosphate diphosphate-lyase [(3R)-linalool-forming]
   Geranyl diphosphate + H2O ⇌ (3R)-Linalool + Diphosphate  (cytosol)
   Genes: EFYG_RS14050 or WP_002355823.1
2. geranial:NAD+ oxidoreductase
   H2O + NAD+ + trans-Citral ⇌ Geranic acid + 2 H+ + NADH  (cytosol)
   Genes: EFYG_RS07155 or WP_002377801.1
Subsystem: Geraniol degradation

1. glutamyl-tRNA reductase, EC 1.2.1.70
   L-Glutamyl-tRNA(Glu) + H+ + NADPH → L-Glutamate 1-semialdehyde + NADP+ + tRNA (Glu)  (cytosol)
2. Glutamyl-tRNA synthetase, EC 6.1.1.17
   ATP + L-glutamate + tRNA (Glu) → AMP + L-Glutamyl-tRNA(Glu) + Diphosphate  (cytosol)
   Genes: EFYG_RS17965
Subsystem: tRNA Charging

1. GTP Cyclohydrolase I, EC 3.5.4.16
   GTP + H2O → 7,8-dihydroneopterin 3-triphosphate(4-) + Formate + H+  (cytosol)
   Genes: 565639.4.2454_1.peg
Subsystem: Tetrahydrobiopterin metabolism

1. 2-Hydroxy-3-carboxy-6-oxo-7-methylocta-2,4-dienoate carboxy-lyase
   2-Hydroxy-3-carboxy-6-oxo-7-methylocta-2,4-dienoate + H+ ⇌ 2-Hydroxy-6-oxo-7-methylocta-2,4-dienoate + CO2  (cytosol)
   Genes: WP_002355939.1
Subsystem: Xylene degradation

1. Beta-Galactosidase, EC 3.2.1.23
   gibberellin A1(1-) + H2O → GA2 + D-Galactose  (cytosol)
   Genes: WP_002360118.1 or EFYG_RS09760 or WP_002297670.1
Subsystem: Glycosphingolipid metabolism

1. isochorismatase, EC 3.3.2.1
   H2O + Isochorismate → 2,3-Dihydro-2,3-dihydroxybenzoate + Pyruvate  (cytosol)
   Genes: WP_002388626.1 or WP_002355386.1 or EFYG_RS16675 or EFYG_RS16025
Subsystem: Biosynthesis of siderophore group nonribosomal peptides

1. 3-deoxy-manno-octulosonate cytidylyltransferase, EC 2.7.7.38
   CTP + 3-Deoxy-D-manno-2-octulosonate → CMP-3-deoxy-D-manno-octulosonate + Diphosphate  (cytosol)
   Genes: EFYG_RS12185 or WP_002359680.1
2. dTDP-4-dehydrorhamnose reductase, reversible, EC 1.1.1.133
   dTDP-4-dehydro-6-deoxy-L-mannose(2-) + H+ + NADPH ⇌ dTDP-L-rhamnose + NADP+  (cytosol)
   Genes: EFYG_RS11140 or EFYG_RS11140
Subsystem: Lipopolysaccharide biosynthesis

1. [Protein]-L-serine epimerase
   Protein serine ⇌ [Protein]-D-serine  (cytosol)
   Genes: EFYG_RS06860 or WP_002388806.1
2. ATP:protein-L-histidine N(pi)-phosphotransferase
   ATP + Protein histidine → ADP + H+ + Protein N-pros-phosphohistidine  (cytosol)
   Genes: EFYG_RS10435 or WP_002357064.1
Subsystem: Histone phosphorylation

1. cis-2-Methyl-5-isopropylhexa-2,5-dienal dehydrogenase
   cis-2-Methyl-5-isopropylhexa-2,5-dienal + H2O + NAD+ ⇌ cis-2-Methyl-5-isopropylhexa-2,5-dienoic acid + 2 H+ + NADH  (cytosol)
   Genes: WP_002377801.1 or EFYG_RS07155
2. trans-2-Methyl-5-isopropylhexa-2,5-dienal dehydrogenase
   H2O + NAD+ + trans-2-Methyl-5-isopropylhexa-2,5-dienal ⇌ 2 H+ + NADH + trans-2-Methyl-5-isopropylhexa-2,5-dienoic acid  (cytosol)
   Genes: WP_002377801.1 or EFYG_RS07155
Subsystem: Limonene and pinene degradation

1. N-Methyl-2-oxoglutaramate methylamidohydrolase
   H2O + N-Methyl-2-oxoglutaramate ⇌ 2-Oxoglutarate + methylammonium  (cytosol)
   Genes: WP_002384939.1 or WP_002385218.1
Subsystem: Primary amine metabolism

1. 3-oxopropanoate synthase, EC 4.1.1.-
   Acetaldehyde + CO2 → H+ + 3-oxopropanoate  (cytosol)
   Genes: WP_002355939.1
Subsystem: Chloroalkane and chloroalkene degradation

1. Oxaloacetate Decarboxylase, EC 1.1.1.38, 1.1.1.40, 4.1.1.-, 4.1.1.3
   H+ + Oxaloacetate → CO2 + Pyruvate  (cytosol)
   Genes: EFYG_RS17685 or EFYG_RS17725 or EFYG_RS17720 or EFYG_RS17680 or (WP_002355778.1 or EFYG_RS14220)
2. ATP:(R)-Glycerate 3-Phosphotransferase Ec:2.7.1.31
   ATP + D-glycerate → 3-Phospho-D-glycerate + ADP + H+  (cytosol)
   Genes: WP_002367172.1 or EFYG_RS12715
Subsystem: Unassigned

1. Inorganic Diphosphatase, EC 3.6.1.1
   H2O + Diphosphate → H+ + 2 phosphate  (cytosol)
   Genes: WP_002363976.1 or EFYG_RS08860
Subsystem: Oxidative phosphorylation

1. RE1944, EC 2.3.1.65
   ATP + Lipoate ⇌ lipoyl-AMP(1-) + Diphosphate  (cytosol)
   Genes: EFYG_RS15380 or EFYG_RS13155
Subsystem: Lipoate metabolism

1. Hypotaurine:NAD+ Oxidoreductase
   H2O + Hypotaurine + NAD+ ⇌ H+ + NADH + Taurine  (cytosol)
   Genes: WP_002388644.1
2. L-arginine:taurine amidinotransferase
   L-arginine + Taurine ⇌ Ornithine + Taurocyamine  (cytosol)
   Genes: EFYG_RS17620 or EFYG_RS11580
Subsystem: Taurine and hypotaurine metabolism

1. ATP:Pantothenate 4-Phosphotransferase, EC 2.7.1.33
   N-[(R)-pantothenoyl]-L-cysteinate + ATP ⇌ N-((R)-4-Phosphopantothenoyl)-L-cysteine + ADP + H+  (cytosol)
   Genes: EFYG_RS18485
Subsystem: CoA catabolism

1. Alcohol Dehydrogenase Bile Acid Biosynthesis
   NAD+ + 5beta-cholestane-3alpha,7alpha,26-triol ⇌ H+ + NADH + 3alpha,7alpha-dihydroxy-5beta-cholestan-26-al  (cytosol)
   Genes: WP_002388614.1 or EFYG_RS08970 or EFYG_RS14235 or WP_002363992.1
Subsystem: Bile acid synthesis